Aminobenzoate degradation in Thermoactinomyces vulgaris
Subsystem of 2026.10 (emmamglass/ProbioticsAndWomensHealth), a genome-scale metabolic model of Thermoactinomyces vulgaris. It holds 7 reactions and 10 genes.
The model file names no subsystems; reactions are grouped by the subsystem or pathway that their identifiers have in BiGG, VMH, KEGG or MetaCyc, so a group may be only a fragment of its pathway.
Gene identifiers with a prefix, such as tvu:AB849_002275, appear to be sequence matches in KEGG and can belong to other species.

reaction | equation | compartment | EC | gene rule | PMID
rxn27618_c: 4-Nitrophenylphosphatase | 4-Nitrophenyl phosphate + H2O ⇌ PNP + Phosphate | cytosol | 3.1.3.1, 3.1.3.2, 3.1.3.41 | tvu:AB849_002275 or sba:Sulba_1823 | -
rxn07541_c: rxn07541 | o-Nitrobenzoate + 2 NADPH + 2 H+ ⇌ o-Hydroxylaminobenzoate + H2O + 2 NADP | cytosol | 1.7.1.- | ag:BAF56676 | -
rxn00921_c: 4-Hydroxybenzoate Carboxy-Lyase (Phenol-Forming) | 4-Hydroxybenzoate + H+ → Phenol + CO2 | cytosol | 4.1.1.61 | tvu:AB849_006095 or tvu:AB849_002365 or bsl:A7A1_2129 | -
rxn03969_c: vanillin:NAD oxidoreductase | Vanillin + H2O + NAD ⇌ Vanillate + NADH + 2 H+ | cytosol | 1.2.1.67 | pstg:E8M01_18255 | -
rxn03586_c: vanillate:oxygen oxidoreductase (demethylating) | NADH + O2 + H+ + Vanillate → Protocatechuate + H2O + NAD + Formaldehyde | cytosol | 1.14.13.82 | sus:Acid_1675 | -
rxn03869_c: Acylamide aminohydrolase | Benzamide + H2O → Benzoate + NH3 | cytosol | 3.5.1.4 | vei:Veis_0353 or lagg:B0E33_10030 | -
rxn00595_c: Anthranilate,Nadph:Oxygen Oxidoreductase (1,2-Hydroxylating, Deaminating, Decarboxylating) | NADPH + O2 + 3 H+ + Anthranilate → Catechol + NADP + CO2 + NH3 | cytosol | 1.14.12.1 | - | -

Genes: tvu:AB849_002275, sba:Sulba_1823, ag:BAF56676, tvu:AB849_006095, tvu:AB849_002365, bsl:A7A1_2129, pstg:E8M01_18255, vei:Veis_0353, lagg:B0E33_10030, sus:Acid_1675